A KEGG organism pathway
Organism: Pseudoduganella armeniaca (Prokaryotes > Bacteria > Betaproteobacteria > Pseudoduganella) (part 2 of 3)
Genes are placed on KEGG's reference pathway by orthology. The organism may not use every step.

## Reaction sequence 16 (genes listed for only part of it)
(5) 2,3,4,5-Tetrahydrodipicolinate <=> LL-2,6-Diaminoheptanedioate. Reaction R07613. No gene is listed for this step.
(6) LL-2,6-Diaminoheptanedioate <=> meso-2,6-Diaminoheptanedioate (R02735, EC 5.1.1.7). Catalysed by diaminopimelate epimerase: C9I28_27040.
(7) meso-2,6-Diaminoheptanedioate <=> L-Lysine. meso-2,6-Diaminoheptanedioate <=> L-Lysine + CO2 (R00451, EC 4.1.1.20). Catalysed by diaminopimelate decarboxylase: C9I28_02715, C9I28_17000, lysA (C9I28_26180).

## Reaction sequence 17 (genes listed for only part of it)
(1) D-Glyceraldehyde 3-phosphate + Pyruvate <=> 1-Deoxy-D-xylulose 5-phosphate. Pyruvate + D-Glyceraldehyde 3-phosphate <=> 1-Deoxy-D-xylulose 5-phosphate + CO2 (R05636, EC 2.2.1.7). Catalysed by 1-deoxy-D-xylulose-5-phosphate synthase: C9I28_06780.
(2) 1-Deoxy-D-xylulose 5-phosphate <=> 2-C-Methyl-D-erythritol 4-phosphate. 2-C-Methyl-D-erythritol 4-phosphate + NADP+ <=> 1-Deoxy-D-xylulose 5-phosphate + NADPH + H+ (R05688, EC 1.1.1.267). Catalysed by 1-deoxy-D-xylulose-5-phosphate reductoisomerase: C9I28_17410.
(3) 2-C-Methyl-D-erythritol 4-phosphate <=> 4-(Cytidine 5'-diphospho)-2-C-methyl-D-erythritol. 2-C-Methyl-D-erythritol 4-phosphate + CTP <=> 4-(Cytidine 5'-diphospho)-2-C-methyl-D-erythritol + Diphosphate (R05633, EC 2.7.7.60). Catalysed by 2-C-methyl-D-erythritol 4-phosphate cytidylyltransferase: C9I28_20465.
(4) 4-(Cytidine 5'-diphospho)-2-C-methyl-D-erythritol <=> 2-Phospho-4-(cytidine 5'-diphospho)-2-C-methyl-D-erythritol. Reaction R05634. No gene is listed for this step.
(5) 2-Phospho-4-(cytidine 5'-diphospho)-2-C-methyl-D-erythritol <=> 2-C-Methyl-D-erythritol 2,4-cyclodiphosphate. 2-Phospho-4-(cytidine 5'-diphospho)-2-C-methyl-D-erythritol <=> 2-C-Methyl-D-erythritol 2,4-cyclodiphosphate + CMP (R05637, EC 4.6.1.12). Catalysed by 2-C-methyl-D-erythritol 2,4-cyclodiphosphate synthase: C9I28_20460.
(6) 2-C-Methyl-D-erythritol 2,4-cyclodiphosphate <=> 1-Hydroxy-2-methyl-2-butenyl 4-diphosphate. 2-C-Methyl-D-erythritol 2,4-cyclodiphosphate + 2 Reduced ferredoxin <=> 1-Hydroxy-2-methyl-2-butenyl 4-diphosphate + H2O + 2 Oxidized ferredoxin (R08689, EC 1.17.7.1). Catalysed by (E)-4-hydroxy-3-methylbut-2-enyl-diphosphate synthase: ispG (C9I28_21210). Alternatively: 1-Hydroxy-2-methyl-2-butenyl 4-diphosphate + H2O + Oxidized flavodoxin <=> 2-C-Methyl-D-erythritol 2,4-cyclodiphosphate + Reduced flavodoxin (R10859, EC 1.17.7.3). Catalysed by (E)-4-hydroxy-3-methylbut-2-enyl-diphosphate synthase: ispG.
(7) 1-Hydroxy-2-methyl-2-butenyl 4-diphosphate <=> Isopentenyl diphosphate. 1-Hydroxy-2-methyl-2-butenyl 4-diphosphate + 2 Reduced ferredoxin + 2 H+ <=> Isopentenyl diphosphate + 2 Oxidized ferredoxin + H2O (R05884, EC 1.17.7.4). Catalysed by 4-hydroxy-3-methylbut-2-en-1-yl diphosphate reductase: C9I28_23275.
(8) Isopentenyl diphosphate <=> Dimethylallyl diphosphate. Reaction R01123. No gene is listed for this step.

## Reaction sequence 18 (genes listed for only part of it)
(1) L-Aspartate <=> 4-Phospho-L-aspartate. Reaction R00480 (C9I28_12440), as in step 1 of reaction sequence 16.
(2) 4-Phospho-L-aspartate <=> L-Aspartate 4-semialdehyde. Reaction R02291 (asd), as in step 2 of reaction sequence 16.
(3) L-Aspartate 4-semialdehyde <=> L-Homoserine. L-Homoserine + NAD+ <=> L-Aspartate 4-semialdehyde + NADH + H+ (R01773, EC 1.1.1.3). Catalysed by homoserine dehydrogenase: C9I28_21635. Alternatively: L-Homoserine + NADP+ <=> L-Aspartate 4-semialdehyde + NADPH + H+ (R01775, EC 1.1.1.3). Catalysed by homoserine dehydrogenase: C9I28_21635.
(4) L-Homoserine <=> O-Phospho-L-homoserine. ATP + L-Homoserine <=> ADP + O-Phospho-L-homoserine (R01771, EC 2.7.1.39). Catalysed by homoserine kinase type II: C9I28_06705.
(5) O-Phospho-L-homoserine <=> L-Threonine. Reaction R01466. No gene is listed for this step.

## Reaction sequence 19 (genes listed for only part of it)
(1) Ammonia <=> L-Glutamine. ATP + L-Glutamate + Ammonia <=> ADP + Orthophosphate + L-Glutamine (R00253, EC 6.3.1.2). Catalysed by glutamine synthetase: C9I28_04225.
(2) L-Glutamine <=> Carbamoyl phosphate. 2 ATP + L-Glutamine + HCO3- + H2O <=> 2 ADP + Orthophosphate + L-Glutamate + Carbamoyl phosphate (R00575, EC 6.3.5.5). Catalysed by carbamoyl-phosphate synthase small subunit: C9I28_12085.
(3) Carbamoyl phosphate <=> L-Citrulline. Carbamoyl phosphate + L-Ornithine <=> Orthophosphate + L-Citrulline (R01398, EC 2.1.3.3). Catalysed by ornithine carbamoyltransferase: argF (C9I28_10240).
(4) L-Citrulline <=> N-(L-Arginino)succinate. ATP + L-Citrulline + L-Aspartate <=> AMP + Diphosphate + N-(L-Arginino)succinate (R01954, EC 6.3.4.5). Catalysed by argininosuccinate synthase: C9I28_10230.
(5) N-(L-Arginino)succinate <=> L-Arginine. N-(L-Arginino)succinate <=> Fumarate + L-Arginine (R01086, EC 4.3.2.1). Catalysed by argininosuccinate lyase: argH (C9I28_05265).
(6) L-Arginine <=> CO2 + Ammonia. Reaction R13308. No gene is listed for this step.

## Reaction sequence 20 (genes listed for only part of it)
(1) L-Valine <=> 3-Methyl-2-oxobutanoic acid. Reaction R01214 (C9I28_05905, C9I28_10890), as in step 5 of reaction sequence 2.
(2) 3-Methyl-2-oxobutanoic acid <=> 2-Dehydropantoate. 5,10-Methylenetetrahydrofolate + 3-Methyl-2-oxobutanoic acid + H2O <=> Tetrahydrofolate + 2-Dehydropantoate (R01226, EC 2.1.2.11). Catalysed by 3-methyl-2-oxobutanoate hydroxymethyltransferase: panB (C9I28_04275).
(3) 2-Dehydropantoate <=> (R)-Pantoate. (R)-Pantoate + NADP+ <=> 2-Dehydropantoate + NADPH + H+ (R02472, EC 1.1.1.169). Catalysed by 2-dehydropantoate 2-reductase: C9I28_11260.
(4) New starting compound: L-Aspartate <=> beta-Alanine. Reaction R00489. No gene is listed for this step.
(5) (R)-Pantoate + beta-Alanine <=> Pantothenate. ATP + (R)-Pantoate + beta-Alanine <=> AMP + Diphosphate + Pantothenate (R02473, EC 6.3.2.1). Catalysed by pantoate--beta-alanine ligase: C9I28_19740.

## Reaction sequence 21 (genes listed for only part of it)
(1) Dimethylallyl diphosphate + Isopentenyl diphosphate <=> Geranyl diphosphate. Dimethylallyl diphosphate + Isopentenyl diphosphate <=> Diphosphate + Geranyl diphosphate (R01658, EC 2.5.1.1). Catalysed by farnesyl diphosphate synthase: C9I28_06775.
(2) Geranyl diphosphate + Isopentenyl diphosphate <=> trans,trans-Farnesyl diphosphate. Geranyl diphosphate + Isopentenyl diphosphate <=> Diphosphate + trans,trans-Farnesyl diphosphate (R02003, EC 2.5.1.10). Catalysed by farnesyl diphosphate synthase: C9I28_06775.
(3) trans,trans-Farnesyl diphosphate + Isopentenyl diphosphate <=> Geranylgeranyl diphosphate. Reaction R02061. No gene is listed for this step.

## Reaction sequence 22 (genes listed for only part of it)
(1) Lycopene <=> delta-Carotene. Reaction R06963. No gene is listed for this step.
(2) delta-Carotene <=> alpha-Carotene (R06962, EC 5.5.1.19). Catalysed by lycopene beta-cyclase: crtY.
(3) alpha-Carotene <=> Zeinoxanthin. alpha-Carotene + 2 Reduced ferredoxin + H+ + Oxygen <=> Zeinoxanthin + 2 Oxidized ferredoxin + H2O (R07530, EC 1.14.15.24). Catalysed by beta-carotene 3-hydroxylase: C9I28_27245.
(4) Zeinoxanthin <=> Lutein. Reaction R07531. No gene is listed for this step.

## Further reactions
3-Oxo-OPC8-CoA <=> OPC6-CoA. OPC6-CoA + Acetyl-CoA <=> CoA + 3-Oxo-OPC8-CoA (R07891, EC 2.3.1.16). Catalysed by acetyl-CoA acyltransferase: C9I28_25715.
3-Oxo-OPC6-CoA <=> OPC4-CoA. OPC4-CoA + Acetyl-CoA <=> CoA + 3-Oxo-OPC6-CoA (R07895, EC 2.3.1.16). Catalysed by acetyl-CoA acyltransferase: C9I28_25715.
3-Oxo-OPC4-CoA <=> (+)-7-Isojasmonic acid CoA. (+)-7-Isojasmonic acid CoA + Acetyl-CoA <=> CoA + 3-Oxo-OPC4-CoA (R07899, EC 2.3.1.16). Catalysed by acetyl-CoA acyltransferase: C9I28_25715.
Acetyl-CoA <=> Acetoacetyl-CoA. 2 Acetyl-CoA <=> CoA + Acetoacetyl-CoA (R00238, EC 2.3.1.16, 2.3.1.9). Catalysed by acetyl-CoA C-acetyltransferase: C9I28_01045, C9I28_02545, C9I28_15045, C9I28_24475, C9I28_25895; acetyl-CoA acyltransferase: C9I28_25715.
trans-Anhydromevalonate 5-phosphate <=> Isopentenyl phosphate. trans-Anhydromevalonate 5-phosphate <=> Isopentenyl phosphate + CO2 (R12895, EC 4.1.1.126). Catalysed by flavin prenyltransferase: C9I28_01010.
Chorismate <=> Isochorismate (R01717, EC 5.4.4.2). Catalysed by isochorismate synthase: C9I28_13365.
2-Phosphoglycolate <=> Glycolate. 2-Phosphoglycolate + H2O <=> Glycolate + Orthophosphate (R01334, EC 3.1.3.18). Catalysed by phosphoglycolate phosphatase: C9I28_03380, C9I28_22970, C9I28_24950.
Glycolate + Oxygen <=> Glyoxylate + Hydrogen peroxide (R00475, EC 1.1.3.15). Catalysed by glycolate dehydrogenase FAD-linked subunit: C9I28_06820; glycolate dehydrogenase FAD-binding subunit: C9I28_06825; glycolate dehydrogenase iron-sulfur subunit: C9I28_06830.
Hydrogen peroxide <=> Oxygen. 2 Hydrogen peroxide <=> Oxygen + 2 H2O (R00009, EC 1.11.1.6). Catalysed by catalase: C9I28_04245, C9I28_13810, C9I28_21475.
Glyoxylate + L-Glutamate <=> 2-Oxoglutarate + Glycine. Glycine + 2-Oxoglutarate <=> Glyoxylate + L-Glutamate (R00372, EC 2.6.1.44, 2.6.1.-). Catalysed by alanine-glyoxylate transaminase / serine-glyoxylate transaminase / serine-pyruvate transaminase: C9I28_11155; 2-aminoadipate transaminase: C9I28_19925.
Glycine <=> L-Serine. 5,10-Methylenetetrahydrofolate + Glycine + H2O <=> Tetrahydrofolate + L-Serine (R00945, EC 2.1.2.1). Catalysed by glycine hydroxymethyltransferase: glyA (C9I28_10515).
L-Serine + Glyoxylate <=> Hydroxypyruvate + Glycine (R00588, EC 2.6.1.45). Catalysed by alanine-glyoxylate transaminase / serine-glyoxylate transaminase / serine-pyruvate transaminase: C9I28_11155.
Hydroxypyruvate <=> D-Glycerate. D-Glycerate + NAD+ <=> Hydroxypyruvate + NADH + H+ (R01388, EC 1.1.1.29). Catalysed by glycerate dehydrogenase: C9I28_12885.
Glycine <=> Ammonia. Glycine + Tetrahydrofolate + NAD+ <=> 5,10-Methylenetetrahydrofolate + Ammonia + CO2 + NADH + H+ (R01221, EC 1.4.1.27). Catalysed by dihydrolipoyl dehydrogenase: C9I28_00745, lpdA (C9I28_21320), lpdA (C9I28_23520); glycine cleavage system T protein (aminomethyltransferase): gcvT (C9I28_17585); glycine cleavage system H protein: gcvH (C9I28_17590).
Demethylmenaquinol <=> Menaquinol. Demethylmenaquinol + S-Adenosyl-L-methionine <=> Menaquinol + S-Adenosyl-L-homocysteine (R09736, EC 2.1.1.163). Catalysed by demethylmenaquinone methyltransferase / 2-methoxy-6-polyprenyl-1,4-benzoquinol methylase: C9I28_25800.
D-Fructose 6-phosphate <=> D-Mannose 6-phosphate. D-Mannose 6-phosphate <=> D-Fructose 6-phosphate (R00772, EC 5.3.1.8). Catalysed by mannose-1-phosphate guanylyltransferase / mannose-6-phosphate isomerase: C9I28_09785.
D-Mannose 6-phosphate <=> D-Mannose 1-phosphate (R01818, EC 5.4.2.8). Catalysed by phosphomannomutase / phosphoglucomutase: C9I28_05825.
D-Mannose 1-phosphate <=> GDP-mannose. GTP + D-Mannose 1-phosphate <=> Diphosphate + GDP-mannose (R00885, EC 2.7.7.13). Catalysed by mannose-1-phosphate guanylyltransferase: C9I28_09780; mannose-1-phosphate guanylyltransferase / mannose-6-phosphate isomerase: C9I28_09785.
Uroporphyrinogen III <=> Precorrin 2. 2 S-Adenosyl-L-methionine + Uroporphyrinogen III <=> 2 S-Adenosyl-L-homocysteine + Precorrin 2 (R03194, EC 2.1.1.107). Catalysed by uroporphyrin-III C-methyltransferase: C9I28_11295.
Anthranilate <=> Anthraniloyl-CoA. ATP + Anthranilate + CoA <=> AMP + Diphosphate + Anthraniloyl-CoA (R00982, EC 6.2.1.32). Catalysed by 2-aminobenzoate-CoA ligase: C9I28_09615.
Anthraniloyl-CoA <=> 2-Methylquinolin-4-ol. Anthraniloyl-CoA + 2 Malonyl-CoA <=> 2-Methylquinolin-4-ol + 3 CO2 + 3 CoA (R12049, EC 2.3.1.-). Catalysed by acyl carrier protein: C9I28_02695, C9I28_19395.
Indoleglycerol phosphate <=> Indole. Indoleglycerol phosphate <=> Indole + D-Glyceraldehyde 3-phosphate (R02340, EC 4.2.1.20). Catalysed by tryptophan synthase alpha chain: C9I28_21825; tryptophan synthase beta chain: trpB.
L-Methionine <=> S-Adenosyl-L-methionine. Orthophosphate + Diphosphate + S-Adenosyl-L-methionine <=> ATP + L-Methionine + H2O (R00177, EC 2.5.1.6). Catalysed by S-adenosylmethionine synthetase: C9I28_27025.
L-4-Hydroxyphenylglycine + L-Arginine + L-Serine <=> Nocardicin G. 5 ATP + 3 L-4-Hydroxyphenylglycine + L-Arginine + L-Serine + H2O <=> 5 AMP + 5 Diphosphate + Nocardicin G + L-4-Hydroxyphenylglycyl-L-arginine (R10880). Catalysed by MbtH protein: C9I28_13415, C9I28_27395.
L-Tryptophan <=> 7-Chloro-L-tryptophan. L-Tryptophan + FADH2 + Cl- + Oxygen + H+ <=> 7-Chloro-L-tryptophan + FAD + 2 H2O (R09570, EC 1.14.19.9). Catalysed by tryptophan 7-halogenase: C9I28_01550, C9I28_01565, C9I28_23500.
Canthaxanthin <=> Phoenicoxanthin. Canthaxanthin + 2 Reduced ferredoxin + H+ + Oxygen <=> Phoenicoxanthin + 2 Oxidized ferredoxin + H2O (R07568, EC 1.14.15.24). Catalysed by beta-carotene 3-hydroxylase: C9I28_27245.
Phoenicoxanthin <=> Astaxanthin. Phoenicoxanthin + 2 Reduced ferredoxin + H+ + Oxygen <=> Astaxanthin + 2 Oxidized ferredoxin + H2O (R07572, EC 1.14.15.24). Catalysed by beta-carotene 3-hydroxylase: C9I28_27245.
Prephenate <=> L-Arogenate. Oxaloacetate + L-Arogenate <=> L-Aspartate + Prephenate (R01731, EC 2.6.1.57). Catalysed by aromatic-amino-acid transaminase: C9I28_21120.
L-Arogenate <=> L-Phenylalanine. L-Arogenate <=> L-Phenylalanine + H2O + CO2 (R00691, EC 4.2.1.51). Catalysed by chorismate mutase / prephenate dehydratase: C9I28_09285.
L-Glutamate + L-Cysteine => gamma-L-Glutamyl-L-cysteine. ATP + L-Glutamate + L-Cysteine <=> ADP + Orthophosphate + gamma-L-Glutamyl-L-cysteine (R00894, EC 6.3.2.2). Catalysed by glutamate---cysteine ligase: C9I28_02480, gshA (C9I28_06185).
L-Histidine => Hercynine. L-Histidine + 3 S-Adenosyl-L-methionine + H+ <=> Hercynine + 3 S-Adenosyl-L-homocysteine (R01169, EC 2.1.1.44). Catalysed by L-histidine Nalpha-methyltransferase: egtD (C9I28_11760).
trans,trans-Farnesyl diphosphate <=> di-trans,poly-cis-Undecaprenyl diphosphate. trans,trans-Farnesyl diphosphate + 8 Isopentenyl diphosphate <=> di-trans,poly-cis-Undecaprenyl diphosphate + 8 Diphosphate (R06447, EC 2.5.1.31). Catalysed by undecaprenyl diphosphate synthase: uppS (C9I28_17420).
trans,trans-Farnesyl diphosphate <=> all-trans-Octaprenyl diphosphate. trans,trans-Farnesyl diphosphate + 5 Isopentenyl diphosphate <=> all-trans-Octaprenyl diphosphate + 5 Diphosphate (R09248, EC 2.5.1.90). Catalysed by octaprenyl-diphosphate synthase: C9I28_07950.
S-Farnesyl protein <=> Protein C-terminal S-farnesyl-L-cysteine. S-Farnesyl protein + H2O <=> Protein C-terminal S-farnesyl-L-cysteine + Peptide (R09845, EC 3.4.24.84). Catalysed by STE24 endopeptidase: C9I28_10255.
Acyl-carrier protein + Malonyl-CoA <=> Malonyl-[acyl-carrier protein]. Malonyl-CoA + Acyl-carrier protein <=> CoA + Malonyl-[acyl-carrier protein] (R01626, EC 2.3.1.39). Catalysed by [acyl-carrier-protein] S-malonyltransferase: fabD (C9I28_19405).
Acetyl-CoA <=> Malonyl-CoA. ATP + Acetyl-CoA + HCO3- <=> ADP + Orthophosphate + Malonyl-CoA (R00742, EC 6.4.1.2). Catalysed by acetyl-CoA carboxylase, biotin carboxylase subunit: accC (C9I28_05640); acetyl-CoA carboxylase carboxyl transferase subunit alpha: C9I28_12430; acetyl-CoA carboxylase carboxyl transferase subunit beta: C9I28_21820; acetyl-CoA carboxylase biotin carboxyl carrier protein: C9I28_05645.
Acetaldehyde <=> Acetate. Acetaldehyde + NAD+ + H2O <=> Acetate + NADH + H+ (R00710, EC 1.2.1.3). Catalysed by aldehyde dehydrogenase (NAD+): C9I28_07570, C9I28_24425.
Acetate <=> Acetyl-CoA. ATP + Acetate + CoA <=> AMP + Diphosphate + Acetyl-CoA (R00235, EC 6.2.1.1). Catalysed by acetyl-CoA synthetase: acs (C9I28_08450).
Propanoyl-CoA + Acetyl-CoA <=> 2-Methylacetoacetyl-CoA. Propanoyl-CoA + Acetyl-CoA <=> CoA + 2-Methylacetoacetyl-CoA (R00927, EC 2.3.1.16). Catalysed by acetyl-CoA acyltransferase: C9I28_25715.
cis-beta-D-Glucosyl-2-hydroxycinnamate <=> cis-2-Hydroxycinnamate. cis-beta-D-Glucosyl-2-hydroxycinnamate + H2O <=> cis-2-Hydroxycinnamate + D-Glucose (R04998, EC 3.2.1.21). Catalysed by beta-glucosidase: C9I28_03635, C9I28_09425, C9I28_19120, C9I28_20655; beta-glucosidase: C9I28_03630, C9I28_23480.
Malonyl-CoA <=> Dodecanoyl-[acyl-carrier protein]. Malonyl-CoA + Acetyl-CoA <=> Dodecanoyl-[acyl-carrier protein] (R11671). Catalysed by 3-oxoacyl-[acyl-carrier protein] reductase: C9I28_00050, C9I28_08480, C9I28_09535, fabG (C9I28_19400); enoyl-[acyl-carrier protein] reductase I: C9I28_11855; [acyl-carrier-protein] S-malonyltransferase: fabD.
Pyruvate <=> Phosphoenolpyruvate. ATP + Pyruvate + H2O <=> AMP + Phosphoenolpyruvate + Orthophosphate (R00199, EC 2.7.9.2). Catalysed by pyruvate, water dikinase: C9I28_17315.
Pyruvate <=> Phosphoenolpyruvate. ATP + Pyruvate <=> ADP + Phosphoenolpyruvate (R00200, EC 2.7.1.40). Catalysed by pyruvate kinase: pyk (C9I28_04460).
Pyruvate <=> Acetyl-CoA. Pyruvate + CoA + NAD+ <=> Acetyl-CoA + CO2 + NADH + H+ (R00209, EC 1.2.1.104). Catalysed by pyruvate dehydrogenase E1 component: aceE (C9I28_23530); dihydrolipoyl dehydrogenase: C9I28_00745, lpdA; pyruvate dehydrogenase E2 component (dihydrolipoyllysine-residue acetyltransferase): aceF (C9I28_23525).
Oxaloacetate <=> Phosphoenolpyruvate. GTP + Oxaloacetate <=> GDP + Phosphoenolpyruvate + CO2 (R00431, EC 4.1.1.32). Catalysed by phosphoenolpyruvate carboxykinase (GTP): C9I28_00570.
Oxaloacetate <=> Phosphoenolpyruvate. ITP + Oxaloacetate <=> IDP + Phosphoenolpyruvate + CO2 (R00726, EC 4.1.1.32). Catalysed by phosphoenolpyruvate carboxykinase (GTP): C9I28_00570.
4-Coumarate <=> 4-Hydroxystyrene. 4-Coumarate <=> 4-Hydroxystyrene + CO2 (R02952, EC 4.1.1.102). Catalysed by flavin prenyltransferase: C9I28_01010.
Dopamine <=> 3,4-Dihydroxyphenylacetaldehyde. Dopamine + H2O + Oxygen <=> 3,4-Dihydroxyphenylacetaldehyde + Ammonia + Hydrogen peroxide (R04300, EC 1.4.3.4). Catalysed by monoamine oxidase: C9I28_25325.
L-Tyrosine <=> 3,4-Dihydroxy-L-phenylalanine. L-Tyrosine + Oxygen <=> 3,4-Dihydroxy-L-phenylalanine + H2O (R00731, EC 1.14.18.1). Catalysed by tyrosinase: C9I28_17200.
L-Tyrosine <=> 3-(4-Hydroxyphenyl)pyruvate. L-Tyrosine + 2-Oxoglutarate <=> 3-(4-Hydroxyphenyl)pyruvate + L-Glutamate (R00734, EC 2.6.1.57, 2.6.1.9). Catalysed by histidinol-phosphate aminotransferase: C9I28_00875, C9I28_09290; aromatic-amino-acid transaminase: C9I28_21120.
Tyramine <=> Dopamine. Tyramine + Oxygen + NADH + H+ <=> Dopamine + NAD+ + H2O (R02383, EC 1.14.18.1). Catalysed by tyrosinase: C9I28_17200.
all-trans-Neurosporene <=> beta-Zeacarotene (R04801, EC 5.5.1.19). Catalysed by lycopene beta-cyclase: crtY.
Dimethylallyl diphosphate <=> tRNA containing 6-isopentenyladenosine. Dimethylallyl diphosphate + tRNA adenine <=> Diphosphate + tRNA containing 6-isopentenyladenosine (R01122, EC 2.5.1.75). Catalysed by tRNA dimethylallyltransferase: C9I28_24810.
Dimethylallyl diphosphate <=> 1-Hydroxy-2-methyl-2-butenyl 4-diphosphate. Dimethylallyl diphosphate + 2 Oxidized ferredoxin + H2O <=> 1-Hydroxy-2-methyl-2-butenyl 4-diphosphate + 2 Reduced ferredoxin + 2 H+ (R08210, EC 1.17.7.4). Catalysed by 4-hydroxy-3-methylbut-2-en-1-yl diphosphate reductase: C9I28_23275.
Menaquinone <=> Menaquinol. Menaquinone + H+ + NADH <=> Menaquinol + NAD+ (R02964, EC 1.6.5.2). Catalysed by NAD(P)H dehydrogenase (quinone): C9I28_14570, C9I28_23900.
Isochorismate <=> (2S,3S)-2,3-Dihydro-2,3-dihydroxybenzoate. Isochorismate + H2O <=> (2S,3S)-2,3-Dihydro-2,3-dihydroxybenzoate + Pyruvate (R03037, EC 3.3.2.1). Catalysed by bifunctional isochorismate lyase / aryl carrier protein: C9I28_13375.
(2S,3S)-2,3-Dihydro-2,3-dihydroxybenzoate <=> 2,3-Dihydroxybenzoate. (2S,3S)-2,3-Dihydro-2,3-dihydroxybenzoate + NAD+ <=> 2,3-Dihydroxybenzoate + NADH + H+ (R01505, EC 1.3.1.28). Catalysed by 2,3-dihydro-2,3-dihydroxybenzoate dehydrogenase: C9I28_13380.
2,3-Dihydroxybenzoate <=> Enterochelin. 6 ATP + 3 2,3-Dihydroxybenzoate + 3 L-Serine <=> Enterochelin + 6 AMP + 6 Diphosphate (R07644, EC 6.3.2.14). Catalysed by bifunctional isochorismate lyase / aryl carrier protein: C9I28_13375; enterobactin synthetase component D / holo-[acyl-carrier protein] synthase: C9I28_12645; 2,3-dihydroxybenzoate---[aryl-carrier protein] ligase: entE (C9I28_13370).
Phylloquinol <=> Phylloquinone. Phylloquinone + NADH + H+ <=> Phylloquinol + NAD+ (R03816, EC 1.6.5.2). Catalysed by NAD(P)H dehydrogenase (quinone): C9I28_14570, C9I28_23900.
L-Valine <=> 3-Methyl-2-oxobutanoic acid. L-Valine + Pyruvate <=> 3-Methyl-2-oxobutanoic acid + L-Alanine (R01215, EC 2.6.1.66). Catalysed by alanine-synthesizing transaminase: C9I28_21640.
2-Oxoglutarate <=> Succinyl-CoA. 2-Oxoglutarate + CoA + NAD+ <=> Succinyl-CoA + CO2 + NADH + H+ (R08549, EC 1.2.1.105). Catalysed by 2-oxoglutarate dehydrogenase E1 component: sucA (C9I28_21335); dihydrolipoyl dehydrogenase: C9I28_00745, lpdA; 2-oxoglutarate dehydrogenase E2 component (dihydrolipoamide succinyltransferase): C9I28_21330.
L-Glutamate <=> 2-Oxoglutarate. 2 L-Glutamate + NADP+ <=> L-Glutamine + 2-Oxoglutarate + NADPH + H+ (R00114, EC 1.4.1.13). Catalysed by glutamate synthase (NADPH) large chain: C9I28_00960; glutamate synthase (NADPH) small chain: gltD (C9I28_00955).
L-Glutamate <=> L-Glutamyl 5-phosphate. ATP + L-Glutamate <=> ADP + L-Glutamyl 5-phosphate (R00239, EC 2.7.2.11). Catalysed by glutamate 5-kinase: C9I28_07970.
L-Glutamate <=> N-Acetyl-L-glutamate. Acetyl-CoA + L-Glutamate <=> CoA + N-Acetyl-L-glutamate (R00259, EC 2.3.1.1). Catalysed by glutamate N-acetyltransferase / amino-acid N-acetyltransferase: argJ (C9I28_07340); amino-acid N-acetyltransferase: C9I28_22370.
N-Acetyl-L-glutamate <=> N-Acetyl-L-glutamate 5-phosphate. ATP + N-Acetyl-L-glutamate <=> ADP + N-Acetyl-L-glutamate 5-phosphate (R02649, EC 2.7.2.8). Catalysed by acetylglutamate kinase: argB (C9I28_02220).
Uroporphyrinogen I <=> Coproporphyrinogen I. Uroporphyrinogen I <=> Coproporphyrinogen I + 4 CO2 (R04972, EC 4.1.1.37). Catalysed by uroporphyrinogen decarboxylase: C9I28_00765.
Coproporphyrinogen III <=> Coproporphyrin III. Coproporphyrinogen III + 3 Oxygen <=> Coproporphyrin III + 3 Hydrogen peroxide (R04178, EC 1.3.3.15). Catalysed by protoporphyrinogen/coproporphyrinogen III oxidase: C9I28_14880.
Heme <=> Heme O. Heme + H2O + trans,trans-Farnesyl diphosphate <=> Heme O + Diphosphate (R07411, EC 2.5.1.141). Catalysed by heme o synthase: C9I28_06960.
Heme O <=> Heme A. Heme O + H2O + 2 Acceptor <=> Heme A + 2 Reduced acceptor (R07412, EC 1.17.99.9). Catalysed by heme a synthase: C9I28_06955.
3-Phospho-D-glycerate <=> 3-Phospho-D-glyceroyl phosphate. ATP + 3-Phospho-D-glycerate <=> ADP + 3-Phospho-D-glyceroyl phosphate (R01512, EC 2.7.2.3). Catalysed by phosphoglycerate kinase: pgk (C9I28_04455).
3-Phospho-D-glycerate <=> 3-Phosphonooxypyruvate. 3-Phospho-D-glycerate + NAD+ <=> 3-Phosphonooxypyruvate + NADH + H+ (R01513, EC 1.1.1.95). Catalysed by D-3-phosphoglycerate dehydrogenase / 2-oxoglutarate reductase: C9I28_00575.
L-Serine <=> Pyruvate. L-Serine <=> Pyruvate + Ammonia (R00220, EC 4.3.1.17). Catalysed by L-serine dehydratase: C9I28_15800.
O-Phospho-L-serine <=> 3-Phosphonooxypyruvate. O-Phospho-L-serine + 2-Oxoglutarate <=> 3-Phosphonooxypyruvate + L-Glutamate (R04173, EC 2.6.1.52). Catalysed by phosphoserine aminotransferase: C9I28_09280.
L-Serine <=> L-Cysteine. L-Serine + Hydrogen sulfide <=> L-Cysteine + H2O (R00891, EC 4.2.1.22). Catalysed by cystathionine beta-synthase: C9I28_13770, C9I28_16995.
L-Serine <=> L-Cystathionine. L-Serine + L-Homocysteine <=> L-Cystathionine + H2O (R01290, EC 4.2.1.22). Catalysed by cystathionine beta-synthase: C9I28_13770, C9I28_16995.
L-Cystathionine <=> L-Cysteine. L-Cystathionine + H2O <=> L-Cysteine + Ammonia + 2-Oxobutanoate (R01001, EC 4.4.1.1). Catalysed by cystathionine gamma-lyase: C9I28_13765.
L-Cystathionine <=> L-Homocysteine. L-Cystathionine + H2O <=> L-Homocysteine + Ammonia + Pyruvate (R01286, EC 4.4.1.13). Catalysed by cysteine-S-conjugate beta-lyase: C9I28_14205.
L-Homocysteine <=> L-Methionine. 5-Methyltetrahydrofolate + L-Homocysteine <=> Tetrahydrofolate + L-Methionine (R00946, EC 2.1.1.13). Catalysed by 5-methyltetrahydrofolate--homocysteine methyltransferase: C9I28_06410.
2-(2'-Methylthio)ethylmalic acid <=> 3-(2'-Methylthio)ethylmalic acid (R08620, EC 4.2.1.170). Catalysed by 3-isopropylmalate/(R)-2-methylmalate dehydratase large subunit: leuC.
2-Oxo-5-methylthiopentanoic acid <=> Homomethionine. 2-Oxo-5-methylthiopentanoic acid + L-Amino acid <=> Homomethionine + 2-Oxo acid (R08622, EC 2.6.1.-). Catalysed by branched-chain amino acid aminotransferase: C9I28_05905, C9I28_10890.
L-Homocysteine <=> L-Methionine. 5-Methyltetrahydropteroyltri-L-glutamate + L-Homocysteine <=> Tetrahydropteroyltri-L-glutamate + L-Methionine (R04405, EC 2.1.1.14). Catalysed by 5-methyltetrahydropteroyltriglutamate--homocysteine methyltransferase: C9I28_02530.
D-Glycerate <=> 2-Phospho-D-glycerate. D-Glycerate + ATP <=> 2-Phospho-D-glycerate + ADP (R08572, EC 2.7.1.165). Catalysed by glycerate 2-kinase: C9I28_22225.
2-Phospho-D-glycerate <=> Phosphoenolpyruvate. 2-Phospho-D-glycerate <=> Phosphoenolpyruvate + H2O (R00658, EC 4.2.1.11). Catalysed by enolase 1/2/3: C9I28_22220.
2-Phospho-D-glycerate <=> 3-Phospho-D-glycerate (R01518, EC 5.4.2.11). Catalysed by 2,3-bisphosphoglycerate-dependent phosphoglycerate mutase: C9I28_27175; 2,3-bisphosphoglycerate-dependent phosphoglycerate mutase: C9I28_06580.
Ammonia <=> L-Glutamine. L-Glutamine + H2O <=> L-Glutamate + Ammonia (R00256, EC 6.3.5.5). Catalysed by carbamoyl-phosphate synthase small subunit: C9I28_12085.
L-Proline <=> (S)-1-Pyrroline-5-carboxylate. L-Proline + NAD+ <=> (S)-1-Pyrroline-5-carboxylate + NADH + H+ (R01248, EC 1.5.1.2). Catalysed by pyrroline-5-carboxylate reductase: C9I28_06860.
L-Proline <=> (S)-1-Pyrroline-5-carboxylate. L-Proline + NADP+ <=> (S)-1-Pyrroline-5-carboxylate + NADPH + H+ (R01251, EC 1.5.1.2). Catalysed by pyrroline-5-carboxylate reductase: C9I28_06860.

Name of this pathway: Biosynthesis of secondary metabolites - Pseudoduganella armeniaca
KEGG pathway masz01110
